A KEGG organism pathway
Organism: Pseudomonas syringae pv. tagetis (Prokaryotes > Bacteria > other Gammaproteobacteria > Pseudomonas)
The steps and any description are KEGG's general ones. This genome's genes are matched to them by orthology.

[Reaction sequence 1 (genes listed for only part of it)]
1. Acetyl-CoA + Oxaloacetate <=> Citrate. Citrate + CoA <=> Acetyl-CoA + H2O + Oxaloacetate (R00351, EC 2.3.3.1, 2.3.3.5). Catalysed by citrate synthase: gltA (MME58_10285); 2-methylcitrate synthase: prpC (MME58_10695).
2. Citrate <=> cis-Aconitate. Citrate <=> cis-Aconitate + H2O (R01325, EC 4.2.1.3). Catalysed by aconitate hydratase: acnA (MME58_17430); aconitate hydratase 2 / 2-methylisocitrate dehydratase: acnB (MME58_08395); aconitate hydratase A / 2-methylisocitrate dehydratase: acnA (MME58_17430), acnA (MME58_19500).
3. cis-Aconitate <=> Isocitrate. Isocitrate <=> cis-Aconitate + H2O (R01900, EC 4.2.1.3). Catalysed by aconitate hydratase: acnA; aconitate hydratase 2 / 2-methylisocitrate dehydratase: acnB; aconitate hydratase A / 2-methylisocitrate dehydratase: acnA.
4. Isocitrate => Glyoxylate. Isocitrate <=> Succinate + Glyoxylate (R00479, EC 4.1.3.1). Catalysed by isocitrate/methylisocitrate lyase: aceA (MME58_16360).
5. Acetyl-CoA + Glyoxylate <=> (S)-Malate. (S)-Malate + CoA <=> Acetyl-CoA + H2O + Glyoxylate (R00472, EC 2.3.3.9). Catalysed by malate synthase: MME58_24015.
6. (S)-Malate <=> Oxaloacetate. Reaction R00342. No gene is listed for this step.

[Further reactions]
* Acetyl-CoA => Acetoacetyl-CoA. 2 Acetyl-CoA <=> CoA + Acetoacetyl-CoA (R00238, EC 2.3.1.9). Catalysed by acetyl-CoA C-acetyltransferase: MME58_02880, MME58_03920, MME58_14240, MME58_15440.
* Acetoacetyl-CoA => (R)-3-Hydroxybutanoyl-CoA. (R)-3-Hydroxybutanoyl-CoA + NADP+ <=> Acetoacetyl-CoA + NADPH + H+ (R01977, EC 1.1.1.36). Catalysed by acetoacetyl-CoA reductase: phbB (MME58_19525).
* (R)-3-Hydroxybutanoyl-CoA => Crotonoyl-CoA. (R)-3-Hydroxybutanoyl-CoA <=> Crotonoyl-CoA + H2O (R03027, EC 4.2.1.55). Catalysed by 3-hydroxybutyryl-CoA dehydratase: MME58_19665.
* Propanoyl-CoA => (S)-Methylmalonyl-CoA. ATP + Propanoyl-CoA + HCO3- <=> ADP + Orthophosphate + (S)-Methylmalonyl-CoA (R01859, EC 6.4.1.3). Catalysed by acetyl-CoA/propionyl-CoA/long-chain acyl-CoA carboxylase, biotin carboxylase, biotin carboxyl carrier protein: MME58_02140.
* 2-Phosphoglycolate => Glycolate. 2-Phosphoglycolate + H2O <=> Glycolate + Orthophosphate (R01334, EC 3.1.3.18). Catalysed by phosphoglycolate phosphatase: MME58_07980, MME58_23560.
* Glycolate + Oxygen <=> Glyoxylate + Hydrogen peroxide (R00475, EC 1.1.3.15). Catalysed by glycolate dehydrogenase FAD-linked subunit: glcD (MME58_17050); glycolate dehydrogenase FAD-binding subunit: glcE (MME58_17055); glycolate dehydrogenase iron-sulfur subunit: glcF (MME58_17060).
* Hydrogen peroxide => Oxygen. 2 Hydrogen peroxide <=> Oxygen + 2 H2O (R00009, EC 1.11.1.6). Catalysed by catalase: katE (MME58_01045), katB (MME58_17160), MME58_23080.
* Glyoxylate + L-Glutamate => 2-Oxoglutarate + Glycine. Glycine + 2-Oxoglutarate <=> Glyoxylate + L-Glutamate (R00372, EC 2.6.1.-). Catalysed by 2-aminoadipate transaminase: MME58_09395.
* Glyoxylate => Glycine. L-Alanine + Glyoxylate <=> Pyruvate + Glycine (R00369, EC 2.6.1.-). Catalysed by 2-aminoadipate transaminase: MME58_09395.
* Glycine => L-Serine. 5,10-Methylenetetrahydrofolate + Glycine + H2O <=> Tetrahydrofolate + L-Serine (R00945, EC 2.1.2.1). Catalysed by glycine hydroxymethyltransferase: MME58_21965, MME58_24100.
* Hydroxypyruvate => D-Glycerate. D-Glycerate + NAD+ <=> Hydroxypyruvate + NADH + H+ (R01388, EC 1.1.1.81). Catalysed by glyoxylate/hydroxypyruvate/2-ketogluconate reductase: MME58_05175; glyoxylate/hydroxypyruvate reductase: MME58_00380.
* Hydroxypyruvate => D-Glycerate. D-Glycerate + NADP+ <=> Hydroxypyruvate + NADPH + H+ (R01392, EC 1.1.1.79, 1.1.1.81). Catalysed by glyoxylate/hydroxypyruvate/2-ketogluconate reductase: MME58_05175; glyoxylate/hydroxypyruvate reductase: MME58_00380.
* Glycine => Ammonia. Glycine + Tetrahydrofolate + NAD+ <=> 5,10-Methylenetetrahydrofolate + Ammonia + CO2 + NADH + H+ (R01221, EC 1.4.1.27). Catalysed by glycine cleavage system P protein (glycine dehydrogenase): gcvP (MME58_05430); dihydrolipoyl dehydrogenase: lpdA (MME58_10320); glycine cleavage system T protein (aminomethyltransferase): gcvT (MME58_00890), gcvT (MME58_05425); glycine cleavage system H protein: gcvH (MME58_00895), gcvH (MME58_05435).
* Glycolate <=> Glyoxylate. Glycolate + NADP+ <=> Glyoxylate + NADPH + H+ (R00465, EC 1.1.1.79). Catalysed by glyoxylate/hydroxypyruvate/2-ketogluconate reductase: MME58_05175; glyoxylate/hydroxypyruvate reductase: MME58_00380.
* Glycolate => Glyoxylate. Glycolate + Acceptor <=> Glyoxylate + Reduced acceptor (R00476, EC 1.1.99.14). Catalysed by glycolate dehydrogenase FAD-linked subunit: glcD; glycolate dehydrogenase FAD-binding subunit: glcE; glycolate dehydrogenase iron-sulfur subunit: glcF.
* L-Glutamate => L-Glutamine. ATP + L-Glutamate + Ammonia <=> ADP + Orthophosphate + L-Glutamine (R00253, EC 6.3.1.2). Catalysed by glutamine synthetase: glnT (MME58_11910), MME58_17885, glnA (MME58_24640), MME58_24885, MME58_24890.
* Hydroxypyruvate <=> 2-Hydroxy-3-oxopropanoate (R01394, EC 5.3.1.22). Catalysed by hydroxypyruvate isomerase: MME58_14780.
* D-Glycerate => 2-Phospho-D-glycerate. D-Glycerate + ATP <=> 2-Phospho-D-glycerate + ADP (R08572, EC 2.7.1.165). Catalysed by glycerate 2-kinase: MME58_15960.
* Acetate => Acetyl-CoA. ATP + Acetate + CoA <=> AMP + Diphosphate + Acetyl-CoA (R00235, EC 6.2.1.1). Catalysed by acetyl-CoA synthetase: acs (MME58_18345).
* 4-Hydroxy-2-oxoglutarate <=> Pyruvate + Glyoxylate (R00470, EC 4.1.3.42). Catalysed by 2-dehydro-3-deoxyphosphogluconate aldolase / (4S)-4-hydroxy-2-oxoglutarate aldolase: MME58_05570.
* N-Formylderivatives => Formate. Formamide + H2O <=> Formate + Ammonia (R00524, EC 3.5.1.49). Catalysed by formamidase: MME58_05815.
* N-Formylderivatives => Formate. N-Formyl-L-glutamate + H2O <=> Formate + L-Glutamate (R00525, EC 3.5.1.68). Catalysed by N-formylglutamate deformylase: hutG (MME58_24745).
* N-Formylderivatives => Formate. 10-Formyltetrahydrofolate + H2O <=> Formate + Tetrahydrofolate (R00944, EC 3.5.1.10). Catalysed by formyltetrahydrofolate deformylase: purU (MME58_11660), purU (MME58_20570), purU (MME58_24125).
* meso-Tartaric acid <=> 2-Hydroxy-3-oxosuccinate. meso-Tartaric acid + NAD+ <=> 2-Hydroxy-3-oxosuccinate + NADH + H+ (R02545, EC 1.1.1.93). Catalysed by tartrate dehydrogenase/decarboxylase / D-malate dehydrogenase: MME58_07725, MME58_12610.
* (R,R)-Tartaric acid <=> 2-Hydroxy-3-oxosuccinate. (R,R)-Tartaric acid + NAD+ <=> 2-Hydroxy-3-oxosuccinate + NADH + H+ (R06180, EC 1.1.1.93). Catalysed by tartrate dehydrogenase/decarboxylase / D-malate dehydrogenase: MME58_07725, MME58_12610.

[Compounds on the reference map, across all species]
Oxygen; CO2; Ammonia; Pyruvate; Acetyl-CoA; L-Glutamate; 2-Oxoglutarate; Hydrogen peroxide; Acetate; Oxaloacetate; Glycine; Succinate; Glyoxylate; L-Aspartate; Formate; L-Glutamine; L-Serine; Succinyl-CoA; Propanoyl-CoA; Glycerone phosphate; Butanoyl-CoA; (S)-Malate; Citrate; Glycolate; Hydroxypyruvate; 3-Phospho-D-glycerate; Oxalate; D-Glycerate; Glycolaldehyde; Isocitrate; Oxalyl-CoA; Acetoacetyl-CoA; cis-Aconitate; meso-Tartaric acid; 2-Phospho-D-glycerate; (S)-Methylmalonyl-CoA; Formyl-CoA; Crotonoyl-CoA; Pentanoyl-CoA; (R,R)-Tartaric acid; Dihydroxyfumarate; 2-Phosphoglycolate; 4-Hydroxy-2-oxoglutarate; 2-Hydroxy-3-oxopropanoate; D-Ribulose 1,5-bisphosphate; (R)-Methylmalonyl-CoA; Ethylene glycol; Mesaconate; 3-Ethylmalate; 3-Oxalomalate; 3-Propylmalate; Formyl phosphate; 2-Hydroxy-3-oxoadipate; 2-Hydroxy-3-oxosuccinate; trans-2,3-Epoxysuccinate; (R)-3-Hydroxybutanoyl-CoA; L-threo-3-Methylaspartate; L-Malyl-CoA; Iminoaspartate; L-erythro-3-Methylmalyl-CoA; 2-Methylfumaryl-CoA; N-Formylderivatives; (2S)-Ethylmalonyl-CoA; (2S)-Methylsuccinyl-CoA; D-erythro-3-Hydroxyaspartate; (2R)-Ethylmalonyl-CoA; D-Ribulose 1-phosphate

The pathway described above: Glyoxylate and dicarboxylate metabolism - Pseudomonas syringae pv. tagetis
KEGG pathway psyi00630
Class: Metabolism > Carbohydrate metabolism

[Modules complete in this genome]
* Glycine cleavage system (M00621)

[Related pathways]
* Glycolysis / Gluconeogenesis; Citrate cycle (TCA cycle); Pentose phosphate pathway; Ascorbate and aldarate metabolism; Fatty acid degradation; Purine metabolism; Alanine, aspartate and glutamate metabolism; Glycine, serine and threonine metabolism; Cysteine and methionine metabolism; Pyruvate metabolism; Carbon fixation by Calvin cycle; Vitamin B6 metabolism; Nitrogen metabolism
